Atrazine degradation in Lactiplantibacillus plantarum
Subsystem of Lactobacillus plantarum strain RI-113 (Tjmoutinho/Lactobacillus), a genome-scale metabolic model of Lactiplantibacillus plantarum. It holds 4 reactions and 3 genes.
The model file names no subsystems; reactions are grouped by the subsystem or pathway that their identifiers have in BiGG, VMH, KEGG or MetaCyc, so a group may be only a fragment of its pathway.

1. rxn04779 (rxn04779_c), EC 3.5.4.-
   H2O + H+ + Cyromazine <-> NH3 + N-Cyclopropylammeline  (cytosol)
   Genes: 1590_._384_._peg_._787

2. rxn04780 (rxn04780_c), EC 3.5.4.-
   H2O + H+ + N-Cyclopropylammeline <-> NH3 + N-Cyclopropylammelide  (cytosol)
   Genes: 1590_._384_._peg_._787

3. rxn04781 (rxn04781_c), EC 3.5.4.-
   H2O + H+ + N-Cyclopropylammelide <-> Cyanuric acid + Cyclopropylamine  (cytosol)
   Genes: 1590_._384_._peg_._787

4. biuret amidohydrolase (rxn03849_c), EC 3.5.1.84
   H2O + Biuret <-> NH3 + Allophanate  (cytosol)
   Genes: 1590_._384_._peg_._178 or 1590_._384_._peg_._767